Pathway: Bacterial secretion system - Burkholderia pseudomallei NCTC 13179
KEGG pathway bpk03070
Organism: Burkholderia pseudomallei NCTC 13179 (Prokaryotes > Bacteria > Betaproteobacteria > Burkholderia)
The steps and any description are KEGG's general ones. This genome's genes are matched to them by orthology.
Class: Environmental Information Processing > Membrane transport

## Genes
* BBK_1813: outer membrane efflux family protein [K12340]
* BBK_5815: outer membrane efflux family protein [K12340]
* eprI (BBK_4159): type III secretion apparatus needle protein [K03221]
* BBK_3999: type III secretion outer membrane pore, YscC/HrcC family [K03219]
* BBK_4248: type III secretion outer membrane pore, YscC/HrcC family [K03219]
* BBK_4006: type III secretion apparatus lipoprotein, YscJ/HrcJ family [K03222]
* BBK_4280: type III secretion apparatus lipoprotein, YscJ/HrcJ family [K03222]
* epaP (BBK_4013): yscR: type III secretion apparatus protein, YscR/HrcR family [K03226]
* epaP (BBK_4273): yscR: type III secretion apparatus protein, YscR/HrcR family [K03226]
* BBK_4014: type III secretion, HrpO family protein [K03227]
* BBK_4272: type III secretion, HrpO family protein [K03227]
* epaR (BBK_4001): type III secretion apparatus protein SpaR/YscT/HrcT [K03228]
* epaR (BBK_4285): type III secretion apparatus protein SpaR/YscT/HrcT [K03228]
* BBK_4009: type III secretion, YscU/HrpY family protein [K03229]
* BBK_4277: flhB HrpN YscU SpaS family protein [K03229]
* BBK_4010: hrcV: type III secretion, HrcV family protein [K03230]
* invA (BBK_4154): invasion protein invA [K03230]
* BBK_4276: hrcV: type III secretion, HrcV family protein [K03230]
* BBK_4003: type III secretion apparatus H+-transporting two-sector ATPase [K03224; EC 7.4.2.8]
* BBK_4283: type III secretion apparatus H+-transporting two-sector ATPase [K03224; EC 7.4.2.8]
* epaO (BBK_4012): type III secretion apparatus protein, YscQ/HrcQ family [K03225]
* epaO (BBK_4148): type III secretion apparatus protein, YscQ/HrcQ family [K03225]
* epaO (BBK_4274): type III secretion apparatus protein, YscQ/HrcQ family [K03225]
* BBK_4004: type III secretion apparatus protein, HrpE/YscL family [K03223]
* BBK_4282: type III secretion apparatus protein, HrpE/YscL family [K03223]
* gspD (BBK_1425): type II secretion system protein D [K02453]
* gspF (BBK_1423): gspF: type II secretion system protein F [K02455]
* gspG (BBK_1422): type II secretion system protein G [K02456]
* gspH (BBK_1421): type II secretion system protein H [K02457]
* gspI (BBK_1420): gspI: type II secretion system protein I [K02458]
* BBK_1419: prepilin-type N-terminal cleavage/methylation domain protein [K02459]
* BBK_1418: type II secretion system (T2SS), K family protein [K02460]
* gspL (BBK_1417): type II secretion system protein L [K02461]
* BBK_1416: type II secretion system (T2SS), M family protein [K02462]
* gspE (BBK_1424): type II secretion system protein E [K02454; EC 7.4.2.8]
* BBK_4253: type II/IV secretion system family protein [K02454; EC 7.4.2.8]
* secD (BBK_2055): secD: -export membrane protein SecD [K03072]
* secF (BBK_2054): export membrane protein SecF [K03074]
* secE (BBK_1647): preprotein translocase, SecE subunit [K03073]
* secG (BBK_324): secG: preprotein translocase, SecG subunit [K03075]
* secY (BBK_1681): preprotein translocase, SecY subunit [K03076]
* yajC (BBK_2056): yajC: preprotein translocase, YajC subunit [K03210]
* yidC (BBK_1343): membrane protein insertase, YidC/Oxa1 family, N-terminal protein [K03217]
* secA (BBK_1903): secA: preprotein translocase, SecA subunit [K03070; EC 7.4.2.8]
* ftsY (BBK_946): ftsY: signal recognition particle-docking protein FtsY [K03110]
* secB (BBK_1017): secB: protein-export chaperone SecB [K03071]
* ffh (BBK_1925): ffh: signal recognition particle protein [K03106; EC 3.6.5.4]
* tatA (BBK_1747): tatAE: twin arginine-targeting translocase, TatA/E family protein [K03116]
* tatB (BBK_1748): tatB: twin arginine-targeting protein translocase TatB [K03117]
* tatC (BBK_1749): tatC: twin arginine-targeting protein translocase TatC [K03118]
* BBK_5730: Rhs element Vgr family protein [K11904]
* BBK_3477: Rhs element Vgr family protein [K11904]
* BBK_4117: Rhs element Vgr family protein [K11904]
* BBK_5374: Rhs element Vgr family protein [K11904]
* BBK_4858: Rhs element Vgr family protein [K11904]
* BBK_4815: Rhs element Vgr family protein [K11904]
* BBK_5241: Rhs element Vgr family protein [K11904]
* BBK_5729: Rhs element Vgr family protein [K11904]
* BBK_91: Rhs element Vgr family protein [K11904]
* BBK_4205: phage late control D family protein [K11904]
* BBK_5898: phage late control D family protein [K11904]
* BBK_5211: Rhs element Vgr family protein [K11904]
* BBK_5723: hypothetical protein [K11903]
* hcp1 (BBK_5363): protein hcp1 [K11903]
* hcp1 (BBK_5235): protein hcp1 [K11903]
* BBK_1802: type VI secretion system effector, Hcp1 family protein [K11903]
* BBK_4112: type VI secretion system effector, Hcp1 family protein [K11903]
* BBK_5362: type VI secretion lipofamily protein [K11906]
* BBK_4873: type VI secretion lipofamily protein [K11906]
* BBK_5735: putative lipoprotein [K11906]
* BBK_5236: type VI secretion lipofamily protein [K11906]
* BBK_1798: type VI secretion lipofamily protein [K11906]
* BBK_5359: intracellular multiplication and macrophage-killing family protein [K11891]
* BBK_4870: intracellular multiplication and macrophage-killing family protein [K11891]
* BBK_5239: intracellular multiplication and macrophage-killing family protein [K11891]
* BBK_1810: intracellular multiplication and macrophage-killing family protein [K11891]
* BBK_5738: intracellular multiplication and macrophage-killing family protein [K11891]
* BBK_5360: type VI secretion system OmpA/MotB family protein [K11892]
* BBK_4871: type VI secretion system OmpA/MotB family protein [K11892]
* BBK_4124: type IV/VI secretion system, DotU family domain protein [K11892]
* BBK_5231: hypothetical protein [K11892]
* BBK_5238: type VI secretion system OmpA/MotB family protein [K11892]
* BBK_1796: type IV/VI secretion system, DotU family domain protein [K11892]
* BBK_5737: type IV/VI secretion system, DotU family domain protein [K11892]
* clpV (BBK_4859): type VI secretion ATPase, ClpV1 family [K11907]
* BBK_5728: AAA domain family protein [K11907]
* clpV (BBK_5252): type VI secretion ATPase, ClpV1 family [K11907]
* clpV (BBK_5366): type VI secretion ATPase, ClpV1 family [K11907]
* clpV (BBK_4116): type VI secretion ATPase, ClpV1 family [K11907]
* clpV (BBK_1806): type VI secretion ATPase, ClpV1 family [K11907]
